One subsystem of AGORA2 Enterococcus faecalis TX1302, a genome-scale metabolic model of Enterococcus faecalis TX1302, version 2.01: 17 reactions and 8 genes.

- 2-methylbutanoyl-CoA(4-) + dihydrolipoamide <=> S-(2-Methylbutanoyl)-dihydrolipoamide + CoA in the cytosol. (S)-2-methylbutanoyl-CoA:enzyme N6-(dihydrolipoyl)lysine S-(2-methylbutanoyl)transferase (EC 2.3.1.168), encoded by HMPREF9516_RS14925.
- dihydrolipoamide + Isovaleryl-CoA <=> S-(2-Methylbutanoyl)-dihydrolipoamide + CoA in the cytosol. 3-methylbutanoyl-CoA:enzyme N6-(dihydrolipoyl)lysine (EC 2.3.1.168), encoded by HMPREF9516_RS14925.
- 2-Methyl-1-hydroxybutyl-TPP + lipoamide <=> S-(2-Methylbutanoyl)-dihydrolipoamide + Thiamine diphosphate in the cytosol. LPAMMBT2 (EC 1.2.4.4), encoded by HMPREF9516_RS14930 and HMPREF9516_RS14935.
- 3-methyl-2-oxobutanoate + H+ + Thiamine diphosphate => 2-Methyl-1-hydroxypropyl-TPP + CO2 in the cytosol. Branched-chain alpha-keto acid dehydrogenase, E1 component, beta subunit (EC 1.2.4.4), encoded by HMPREF9516_RS14935 and HMPREF9516_RS14930.
- 2-Methyl-1-hydroxypropyl-TPP + lipoamide <=> S-(2-Methylpropanoyl)-dihydrolipoamide + Thiamine diphosphate in the cytosol. LPAMMPT (EC 1.2.4.4), encoded by HMPREF9516_RS14935 and HMPREF9516_RS14930.
- dihydrolipoamide + isobutyryl-CoA(4-) <=> S-(2-Methylpropanoyl)-dihydrolipoamide + CoA in the cytosol. 2-methylpropanoyl-coa[c]:enzyme N6-(dihydrolipoyl)lysine (EC 2.3.1.168), encoded by HMPREF9516_RS14925.
- 3-methyl-2-oxopentanoate + H+ + Thiamine diphosphate => 2-Methyl-1-hydroxybutyl-TPP + CO2 in the cytosol. 3 methyl 2 oxopentanoate decarboxylase (EC 1.2.4.4), encoded by HMPREF9516_RS14930 and HMPREF9516_RS14935.
- 4-methyl-2-oxopentanoate + H+ + Thiamine diphosphate => 3-Methyl-1-hydroxybutyl-TPP + CO2 in the cytosol. 4-methyl-2-oxopentanoate decarboxylase (EC 1.2.4.4), encoded by HMPREF9516_RS14930 and HMPREF9516_RS14935.
- 3-Methyl-1-hydroxybutyl-TPP + lipoamide <=> S-(3-Methylbutanoyl)-dihydrolipoamide + Thiamine diphosphate in the cytosol. LPAMMBT (EC 1.2.4.4), encoded by HMPREF9516_RS14930 and HMPREF9516_RS14935.
- H+ + Pyruvate + Thiamine diphosphate => CO2 + Hydroxy ethyl Thiamin diphosphate in the cytosol. pyruvatethiamin diphosphate acetaldehydetransferase (EC 2.2.1.6), encoded by HMPREF9516_RS07555 or (HMPREF9516_RS13785 and HMPREF9516_RS13790).
- (S)-2-Acetolactate + Thiamine diphosphate <=> Hydroxy ethyl Thiamin diphosphate + Pyruvate in the cytosol. 2-Acetolactate pyruvate-lyase (carboxylating) (EC 2.2.1.6), encoded by HMPREF9516_RS07555.
- S-Acetyldihydrolipoamide + Thiamine diphosphate => Hydroxy ethyl Thiamin diphosphate + lipoamide in the cytosol. Lipoamide synthase (EC 1.2.4.1), encoded by HMPREF9516_RS13785 and HMPREF9516_RS13790.
- 2-Oxoglutarate + L-isoleucine <=> 3-methyl-2-oxopentanoate + L-glutamate in the cytosol. Isoleucine Transaminase (EC 2.6.1.42), encoded by HMPREF9516_RS15585.
- 2-Oxoglutarate + L-leucine <=> 4-methyl-2-oxopentanoate + L-glutamate in the cytosol. Leucine Transaminase (EC 2.6.1.42, 2.6.1.6, 2.6.1.67), encoded by HMPREF9516_RS15585.
- 2-Oxoglutarate + L-valine <=> 3-methyl-2-oxobutanoate + L-glutamate in the cytosol. Valine Transaminase (EC 2.6.1.42, 2.6.1.6), encoded by HMPREF9516_RS15585.
- 2-methyl-3-oxopropanoate + CoA + NAD+ => CO2 + NADH + Propanoyl-CoA in the cytosol. methylmalonate-semialdehyde dehydrogenase (EC 1.2.1.27), encoded by HMPREF9516_RS10900.
- CoA + 3-oxopropanoate + NAD+ => Acetyl-CoA + CO2 + NADH in the cytosol. methylmalonate-semialdehyde dehydrogenase (malonic semialdehyde) (EC 1.2.1.27), encoded by HMPREF9516_RS10900.

Subsystem: Valine, leucine, and isoleucine metabolism